A KEGG organism pathway
Organism: Sphingobacterium sp. ML3W (Prokaryotes > Bacteria > Bacteroidota > Sphingobacterium)
Derived from the reference map by orthology, which does not show that the pathway is active here.

[Reactions]
* Propenoyl-CoA <=> 3-Hydroxypropionyl-CoA. 3-Hydroxypropionyl-CoA <=> Propenoyl-CoA + H2O (R03045, EC 4.2.1.17). Catalysed by 3-hydroxyacyl-CoA dehydrogenase / enoyl-CoA hydratase / 3-hydroxybutyryl-CoA epimerase: KO02_06535.
* Oxaloacetate + Propanoyl-CoA <=> 2-Methylcitrate. 2-Methylcitrate + CoA <=> Propanoyl-CoA + Oxaloacetate + H2O (R00931, EC 2.3.3.5). Catalysed by 2-methylcitrate synthase: KO02_06525.
* 2-Methylcitrate => (Z)-But-2-ene-1,2,3-tricarboxylate. 2-Methylcitrate <=> (Z)-But-2-ene-1,2,3-tricarboxylate + H2O (R04424, EC 4.2.1.79). Catalysed by 2-methylcitrate dehydratase: prpD (KO02_06530).
* (Z)-But-2-ene-1,2,3-tricarboxylate <=> (2S,3R)-3-Hydroxybutane-1,2,3-tricarboxylate. (2S,3R)-3-Hydroxybutane-1,2,3-tricarboxylate <=> (Z)-But-2-ene-1,2,3-tricarboxylate + H2O (R04425, EC 4.2.1.99). Catalysed by aconitate hydratase 2 / 2-methylisocitrate dehydratase: KO02_14275; aconitate hydratase A / 2-methylisocitrate dehydratase: acnA (KO02_11275), KO02_14270.
* (2S,3R)-3-Hydroxybutane-1,2,3-tricarboxylate <=> Succinate. (2S,3R)-3-Hydroxybutane-1,2,3-tricarboxylate <=> Pyruvate + Succinate (R00409, EC 4.1.3.30). Catalysed by methylisocitrate lyase: prpB (KO02_06520).
* Propanoyl-CoA <=> Propionyladenylate. Propionyladenylate + CoA <=> AMP + Propanoyl-CoA (R00926, EC 6.2.1.1). Catalysed by acetyl-CoA synthetase: KO02_19945.
* Propionyladenylate <=> Propanoate. ATP + Propanoate <=> Diphosphate + Propionyladenylate (R01354, EC 6.2.1.1). Catalysed by acetyl-CoA synthetase: KO02_19945.
* Enzyme N6-(dihydrolipoyl)lysine => Enzyme N6-(lipoyl)lysine. Enzyme N6-(dihydrolipoyl)lysine + NAD+ <=> Enzyme N6-(lipoyl)lysine + NADH + H+ (R07618, EC 1.8.1.4). Catalysed by dihydrolipoyl dehydrogenase: KO02_03670, KO02_03685.
* Acetyl-CoA => Malonyl-CoA. ATP + Acetyl-CoA + HCO3- <=> ADP + Orthophosphate + Malonyl-CoA (R00742, EC 6.4.1.2). Catalysed by acetyl-CoA carboxylase, biotin carboxylase subunit: KO02_03970; acetyl-CoA carboxylase carboxyl transferase subunit alpha: KO02_12955; acetyl-CoA carboxylase carboxyl transferase subunit beta: KO02_03495; acetyl-CoA carboxylase biotin carboxyl carrier protein: KO02_03975.
* Succinate <=> Succinyl-CoA. ATP + Succinate + CoA <=> ADP + Orthophosphate + Succinyl-CoA (R00405, EC 6.2.1.5). Catalysed by succinyl-CoA synthetase alpha subunit: KO02_04310; succinyl-CoA synthetase beta subunit: sucC (KO02_03645).
* Glycerone phosphate => Methylglyoxal. Glycerone phosphate <=> Methylglyoxal + Orthophosphate (R01016, EC 4.2.3.3). Catalysed by methylglyoxal synthase: KO02_08770.

Name of this pathway: Propanoate metabolism - Sphingobacterium sp. ML3W
KEGG pathway sht00640
Class: Metabolism > Carbohydrate metabolism

[Modules complete in this genome]
* Methylcitrate cycle (M00982)
